One subsystem of iPfu, Genome-scale metabolic model of Pyrococcus furiosus Strain DSM 3638 (zhanglab/GEM-iPfu), a genome-scale metabolic model of an organism or community that the file does not name: 4 reactions and 3 genes.

1. ATP:adenylylsulfate 3-phosphotransferase, EC 2.7.1.25
   ATP + Adenosine 5'-phosphosulfate <=> ADP + 3'-Phosphoadenylyl sulfate  (cytosol)
   Genes: PF1145

2. adenosine 3,5-bisphosphate,sulfite:oxidized-thioredoxin oxidoreductase (3-phosphoadenosine-5-phosphosulfate -forming), EC 1.8.4.8
   3'-Phosphoadenylyl sulfate + Reduced thioredoxin <=> Adenosine 3',5'-bisphosphate + Sulfite + Oxidized thioredoxin  (cytosol)
   Genes: PF1952

3. L-Cysteine:tRNA(Cys) ligase (AMP-forming), EC 6.1.1.16
   ATP + L-Cysteine (Cys-L) + tRNA(Cys) <=> Diphosphate + AMP + L-Cysteinyl-tRNA(Cys)  (cytosol)
   Genes: PF1024

4. 3-Mercaptopyruvate ferredoxin oxidoreductase
   Coenzyme A (CoA) + 2 Oxidized ferredoxin (2[4Fe-4S]) (Fdox) + Mercaptopyruvate <=> CO2 + 2 Proton (H+) + 2 Reduced ferredoxin (2[4Fe-4S]) (Fdred) + Thioglycolyl-CoA  (cytosol)
   Evidence: PMID 24163338

Subsystem: "Cysteine Metabolism"